AGORA2 Escherichia coli KTE209: Tryptophan metabolism
Organism: Escherichia coli KTE209
18 reactions and 29 genes.

reaction | equation | compartment | EC | gene rule | PMID
5HLTDL: 5-Hydroxy-L-Tryptophan Decarboxy-Lyase | 5-hydroxy-L-tryptophan + proton => Carbon dioxide + Serotonin | cytosol | 4.1.1.28 | A15S_RS13090 or WP_001005579.1 | -
5HXKYNDCL: 5-Hydroxykynurenamine Decarboxy-Lyase | 5-hydroxykynurenine + proton => 5-Hydroxykynurenamine + Carbon dioxide | cytosol | 4.1.1.28 | WP_001005579.1 or A15S_RS13090 | -
ACACT1r: Acetyl Coenzyme A C-Acetyltransferase | 2 Acetyl-CoA <=> Acetoacetyl-CoA + Coenzyme A | cytosol | 2.3.1.9 | (WP_000438745.1 or A15S_RS21670 or WP_000531944.1 or A15S_RS13660) or (WP_000786563.1 or A15S_RS13660 or A15S_RS19235 or A15S_RS22225 or WP_000656011.1 or A15S_RS21670) | -
ANS: anthranilate synthase | chorismate + L-glutamine => anthranilate + L-glutamate + proton + Pyruvate | cytosol | 4.1.3.27 | 1181755.3.4020_1.peg or 1181755.3.4796_1.peg | -
ANPRT: anthranilate phosphoribosyltransferase | anthranilate + 5-Phospho-alpha-D-ribose 1-diphosphate => Diphosphate + N-(5-Phospho-D-ribosyl)anthranilate | cytosol | 2.4.2.18 | 1181755.3.4019_5.peg | -
PRAI: phosphoribosylanthranilate isomerase | N-(5-Phospho-D-ribosyl)anthranilate <=> 1-(2-Carboxyphenylamino)-1-deoxy-D-ribulose 5-phosphate | cytosol | 5.3.1.24 | 1181755.3.4018_9_6.peg | -
IGPS: indole-3-glycerol-phosphate synthase | 1-(2-Carboxyphenylamino)-1-deoxy-D-ribulose 5-phosphate + proton => C-(3-Indolyl)-glycerol 3-phosphate + Carbon dioxide + Water | cytosol | 4.1.1.48 | 1181755.3.4018_9_6.peg | -
TRPS1: tryptophan synthase (indoleglycerol phosphate) | C-(3-Indolyl)-glycerol 3-phosphate + L-serine => Glyceraldehyde 3-phosphate + Water + L-tryptophan | cytosol | 4.2.1.20 | 1181755.3.4016_10.peg or 1181755.3.4017_11.peg | -
TRPS3r: (1S,2R)-1-C-(indol-3-yl)glycerol 3-phosphate | C-(3-Indolyl)-glycerol 3-phosphate <=> Glyceraldehyde 3-phosphate + Indole | cytosol | 4.2.1.20 | (A15S_RS04435 and A15S_RS04440) or A15S_RS08720 | -
TRPS2: tryptophan synthase (indole) | Indole + L-serine => Water + L-tryptophan | cytosol | 4.2.1.122, 4.2.1.20 | (A15S_RS04440 and A15S_RS04435) or A15S_RS08720 | -
LTDCL: L-Tryptophan Decarboxy-Lyase | proton + L-tryptophan => Carbon dioxide + Tryptamine | cytosol | 4.1.1.28 | A15S_RS13090 or WP_001005579.1 | -
L_TRPCOO: Tryptophan 2-monooxygenase | O2 + L-tryptophan => Carbon dioxide + Water + Indole-3-acetamide | cytosol | 1.13.12.3 | - | -
TRPAS2i: Tryptophanase (L-tryptophan) irreversible | Water + L-tryptophan => Indole + Ammonium + Pyruvate | cytosol | - | - | -
ANS2: anthranilate synthase 2 | chorismate + Ammonium => anthranilate + Water + proton + Pyruvate | cytosol | 4.1.3.27 | (A15S_RS04420 and A15S_RS04425) or (A15S_RS08830 or WP_000052186.1) | -
FEDHPNTOR: 5-(2-Formylethyl)-4,6-dihydroxypicolinate: NADP+ Oxidoreductase | 5-(beta-Formylethyl)-4,6-dihydroxypicolinate + Water + Nicotinamide adenine dinucleotide phosphate <=> 5-(beta-Carboxyethyl)-4,6-dihydroxypicolinate + 2 proton + Nicotinamide adenine dinucleotide phosphate - reduced | cytosol | - | WP_000799949.1 or WP_001289179.1 or A15S_RS15895 | -
FEDHPOR: 5-(2-Formylethyl)-4,6-dihydroxypicolinate: NAD+ Oxidoreductase | 5-(beta-Formylethyl)-4,6-dihydroxypicolinate + Water + Nicotinamide adenine dinucleotide <=> 5-(beta-Carboxyethyl)-4,6-dihydroxypicolinate + 2 proton + Nicotinamide adenine dinucleotide - reduced | cytosol | - | A15S_RS15895 or WP_001289179.1 or WP_000799949.1 | -
HMR_4227: Catalase | 2 3-hydroxyanthranilate + 4 O2 => Cinnavalininate + 2 Hydrogen peroxide + 4 proton + 2 superoxide | cytosol | 1.11.1.6 | A15S_RS13155 or A15S_RS02625 | -
PCLAD: Picolinic Acid Decarboxylase | cis,cis-2-amino-3-(3-oxoprop-1-enyl)but-2-enedioate + proton => 2-aminomuconate 6-semialdehyde(1-) + Carbon dioxide | cytosol | 4.1.1.45 | WP_001304925.1 | -

Genes: A15S_RS13090, WP_001005579.1, WP_000438745.1, A15S_RS21670, WP_000531944.1, A15S_RS13660, WP_000786563.1, A15S_RS19235, A15S_RS22225, WP_000656011.1, 1181755.3.4019_5.peg, 1181755.3.4020_1.peg, 1181755.3.4796_1.peg, A15S_RS04420, A15S_RS04425, A15S_RS08830, WP_000052186.1, WP_000799949.1, WP_001289179.1, A15S_RS15895, A15S_RS13155, A15S_RS02625, 1181755.3.4018_9_6.peg, WP_001304925.1, 1181755.3.4016_10.peg, 1181755.3.4017_11.peg, A15S_RS04440, A15S_RS04435, A15S_RS08720